A KEGG organism pathway
Organism: Shewanella marisflavi (Prokaryotes > Bacteria > other Gammaproteobacteria > Shewanella) (part 4 of 8)
Derived from the reference map by orthology, which does not show that the pathway is active here.

## Reaction sequence 42
Step 2: D-Glucono-1,5-lactone 6-phosphate <=> 6-Phospho-D-gluconate. Reaction R02035 (pgl), as in step 2 of reaction sequence 6.
Step 3: 6-Phospho-D-gluconate <=> 2-Dehydro-3-deoxy-6-phospho-D-gluconate. 6-Phospho-D-gluconate <=> 2-Dehydro-3-deoxy-6-phospho-D-gluconate + H2O (R02036, EC 4.2.1.12). Catalysed by phosphogluconate dehydratase: CFF01_09095.
Step 4: 2-Dehydro-3-deoxy-6-phospho-D-gluconate <=> D-Glyceraldehyde 3-phosphate + Pyruvate (R05605, EC 4.1.2.14). Catalysed by 2-dehydro-3-deoxyphosphogluconate aldolase / (4S)-4-hydroxy-2-oxoglutarate aldolase: CFF01_09100.

## Reaction sequence 43
Step 1: Sulfate <=> Adenylyl sulfate. ATP + Sulfate <=> Diphosphate + Adenylyl sulfate (R00529, EC 2.7.7.4). Catalysed by sulfate adenylyltransferase subunit 1: CFF01_12340; sulfate adenylyltransferase subunit 2: CFF01_12345.
Step 2: Adenylyl sulfate <=> 3'-Phosphoadenylyl sulfate. ATP + Adenylyl sulfate <=> ADP + 3'-Phosphoadenylyl sulfate (R00509, EC 2.7.1.25). Catalysed by adenylylsulfate kinase: cysC (CFF01_12330).
Step 3: 3'-Phosphoadenylyl sulfate <=> Sulfite. Thioredoxin + 3'-Phosphoadenylyl sulfate <=> Thioredoxin disulfide + Sulfite + Adenosine 3',5'-bisphosphate (R02021, EC 1.8.4.8). Catalysed by phosphoadenosine phosphosulfate reductase: CFF01_03210.
Step 4: Sulfite <=> Hydrogen sulfide. Hydrogen sulfide + 3 NADP+ + 3 H2O <=> Sulfite + 3 NADPH + 3 H+ (R00858, EC 1.8.1.2). Catalysed by sulfite reductase (NADPH) flavoprotein alpha-component: CFF01_03200; sulfite reductase (NADPH) hemoprotein beta-component: cysI (CFF01_03205).

## Reaction sequence 44
Step 1: Glycine + Lipoylprotein <=> [Protein]-S8-aminomethyldihydrolipoyllysine + CO2 (R03425, EC 1.4.4.2). Catalysed by glycine cleavage system P protein (glycine dehydrogenase): CFF01_04025.
Step 2: [Protein]-S8-aminomethyldihydrolipoyllysine + Tetrahydrofolate <=> Dihydrolipoylprotein + 5,10-Methylenetetrahydrofolate + Ammonia (R04125, EC 2.1.2.10). Catalysed by glycine cleavage system T protein (aminomethyltransferase): gcvT (CFF01_04015).
Step 3: Dihydrolipoylprotein <=> Lipoylprotein. Dihydrolipoylprotein + NAD+ <=> Lipoylprotein + NADH + H+ (R03815, EC 1.8.1.4). Catalysed by dihydrolipoyl dehydrogenase: lpdA.
Step 4: From the substrate of step 2: Glycine + Tetrahydrofolate <=> Ammonia + 5,10-Methylenetetrahydrofolate. Glycine + Tetrahydrofolate + NAD+ <=> 5,10-Methylenetetrahydrofolate + Ammonia + CO2 + NADH + H+ (R01221, EC 1.4.1.27). Catalysed by glycine cleavage system P protein (glycine dehydrogenase): CFF01_04025; dihydrolipoyl dehydrogenase: lpdA; glycine cleavage system T protein (aminomethyltransferase): gcvT; glycine cleavage system H protein: gcvH (CFF01_04020).

## Reaction sequence 45
Step 1: Nitrate <=> Nitrite. Nitrite + Acceptor + H2O <=> Nitrate + Reduced acceptor (R00798, EC 1.7.99.-). Catalysed by assimilatory nitrate reductase catalytic subunit: CFF01_18890; nitrate reductase (cytochrome): CFF01_10540, CFF01_14855; nitrate reductase (cytochrome), electron transfer subunit: CFF01_10535, CFF01_14870. Alternatively: 2 Ferrocytochrome + Nitrate <=> 2 Ferricytochrome + Nitrite + H2O (R03071, EC 1.9.6.1). Catalysed by nitrate reductase (cytochrome): CFF01_10540, CFF01_14855.
Step 2: Nitrite <=> Ammonia. Ammonia + 3 NAD+ + 2 H2O <=> Nitrite + 3 NADH + 3 H+ (R00787, EC 1.7.1.15). Catalysed by nitrite reductase (NADH) large subunit: CFF01_18880; nitrite reductase (NADH) small subunit: nirD (CFF01_18875). Alternatively: Ammonia + 2 H2O + 6 Ferricytochrome c <=> Nitrite + 6 Ferrocytochrome c + 6 H+ (R05712, EC 1.7.2.2). Catalysed by nitrite reductase (cytochrome c-552): CFF01_02425, CFF01_03375, nrfA (CFF01_15285).

## Reaction sequence 46
Step 1: 3-Methyl-2-oxobutanoic acid + Acetyl-CoA <=> alpha-Isopropylmalate. alpha-Isopropylmalate + CoA <=> Acetyl-CoA + 3-Methyl-2-oxobutanoic acid + H2O (R01213, EC 2.3.3.13). Catalysed by 2-isopropylmalate synthase: CFF01_17090.
Step 2: alpha-Isopropylmalate => (2R,3S)-3-Isopropylmalate. alpha-Isopropylmalate <=> 2-Isopropylmaleate + H2O (R03968, EC 4.2.1.33). Catalysed by 3-isopropylmalate/(R)-2-methylmalate dehydratase large subunit: leuC (CFF01_17080); 3-isopropylmalate/(R)-2-methylmalate dehydratase small subunit: leuD (CFF01_17075). Then: (2R,3S)-3-Isopropylmalate <=> 2-Isopropylmaleate + H2O (R04001, EC 4.2.1.33). Catalysed by 3-isopropylmalate/(R)-2-methylmalate dehydratase large subunit: leuC; 3-isopropylmalate/(R)-2-methylmalate dehydratase small subunit: leuD.
Step 3: (2R,3S)-3-Isopropylmalate <=> 4-Methyl-2-oxopentanoate. (2R,3S)-3-Isopropylmalate + NAD+ <=> (2S)-2-Isopropyl-3-oxosuccinate + NADH + H+ (R04426, EC 1.1.1.85). Catalysed by 3-isopropylmalate dehydrogenase: leuB (CFF01_17085). Then: 4-Methyl-2-oxopentanoate + CO2 <=> (2S)-2-Isopropyl-3-oxosuccinate (R01652). Non-enzymatic.

## Reaction sequence 47
Step 1: D-Glucose 1-phosphate <=> dTDP-glucose. dTTP + D-Glucose 1-phosphate <=> Diphosphate + dTDP-glucose (R02328, EC 2.7.7.24). Catalysed by glucose-1-phosphate thymidylyltransferase: rfbA (CFF01_12495).
Step 2: dTDP-glucose <=> dTDP-4-oxo-6-deoxy-D-glucose. dTDP-glucose <=> dTDP-4-oxo-6-deoxy-D-glucose + H2O (R06513, EC 4.2.1.46). Catalysed by dTDP-glucose 4,6-dehydratase: rfbB (CFF01_12500), rfbB (CFF01_18345).
Step 3: dTDP-4-oxo-6-deoxy-D-glucose <=> dTDP-4-dehydro-beta-L-rhamnose (R06514, EC 5.1.3.13). Catalysed by dTDP-4-dehydrorhamnose 3,5-epimerase: rfbC (CFF01_12485), rfbC (CFF01_18340).
Step 4: dTDP-4-dehydro-beta-L-rhamnose <=> dTDP-L-rhamnose. dTDP-L-rhamnose + NADP+ <=> dTDP-4-dehydro-beta-L-rhamnose + NADPH + H+ (R02777, EC 1.1.1.133). Catalysed by dTDP-4-dehydrorhamnose reductase: rfbD (CFF01_12490), rfbD (CFF01_18350).

## Reaction sequence 48 (genes listed for only part of it)
Step 1: D-Glucose 1-phosphate <=> UDP-glucose. UTP + D-Glucose 1-phosphate <=> Diphosphate + UDP-glucose (R00289, EC 2.7.7.9). Catalysed by UTP--glucose-1-phosphate uridylyltransferase: galU (CFF01_12280), galU (CFF01_12390).
Step 2: UDP-glucose <=> Amylose. Reaction R00292. No gene is listed for this step.
Step 3: From the substrate of step 1: D-Glucose 1-phosphate <=> ADP-glucose. ATP + D-Glucose 1-phosphate <=> Diphosphate + ADP-glucose (R00948, EC 2.7.7.27). Catalysed by glucose-1-phosphate adenylyltransferase: glgC (CFF01_13535).
Step 4: ADP-glucose <=> Amylose. ADP-glucose + Amylose <=> ADP + Amylose (R02421, EC 2.4.1.21). Catalysed by starch synthase: CFF01_13530.
Step 5: Amylose <=> Starch (R02110, EC 2.4.1.18). Catalysed by 1,4-alpha-glucan branching enzyme: CFF01_13550.

## Reaction sequence 49
Step 1: Octanoyl-[acp] <=> [Lipoyl-carrier protein E2]-N6-octanoyl-L-lysine. Octanoyl-[acp] + Lipoyl-carrier protein E2 <=> [Lipoyl-carrier protein E2]-N6-octanoyl-L-lysine + Acyl-carrier protein (R12427, EC 2.3.1.181). Catalysed by lipoyl(octanoyl) transferase: CFF01_04715.
Step 2: [Lipoyl-carrier protein E2]-N6-octanoyl-L-lysine <=> Enzyme N6-(dihydrolipoyl)lysine. [Lipoyl-carrier protein E2]-N6-octanoyl-L-lysine + [Fe-S] cluster scaffold protein carrying a [4Fe-4S]2+ cluster + 2 S-Adenosyl-L-methionine + 2 Reduced [2Fe-2S] ferredoxin + 8 H+ <=> Enzyme N6-(dihydrolipoyl)lysine + [Fe-S] cluster scaffold protein + 2 Hydrogen sulfide + 4 Fe2+ + 2 L-Methionine + 2 5'-Deoxyadenosine + 2 Oxidized [2Fe-2S] ferredoxin (R12423, EC 2.8.1.8). Catalysed by lipoyl synthase: lipA (CFF01_04710).
Step 3: From the substrate of step 1: Octanoyl-[acp] <=> [Glycine cleavage system H]-N6-octanoyl-L-lysine. Octanoyl-[acp] + Glycine cleavage system H <=> [Glycine cleavage system H]-N6-octanoyl-L-lysine + Acyl-carrier protein (R12428, EC 2.3.1.181). Catalysed by lipoyl(octanoyl) transferase: CFF01_04715.
Step 4: [Glycine cleavage system H]-N6-octanoyl-L-lysine <=> Dihydrolipoylprotein. [Glycine cleavage system H]-N6-octanoyl-L-lysine + [Fe-S] cluster scaffold protein carrying a [4Fe-4S]2+ cluster + 2 S-Adenosyl-L-methionine + 2 Reduced [2Fe-2S] ferredoxin + 8 H+ <=> Dihydrolipoylprotein + [Fe-S] cluster scaffold protein + 2 Hydrogen sulfide + 4 Fe2+ + 2 L-Methionine + 2 5'-Deoxyadenosine + 2 Oxidized [2Fe-2S] ferredoxin (R12424, EC 2.8.1.8). Catalysed by lipoyl synthase: lipA.

## Reaction sequence 50
Step 1: Hydroxyproline <=> cis-4-Hydroxy-D-proline (R03296, EC 5.1.1.8). Catalysed by 4-hydroxyproline epimerase: CFF01_07490.
Step 2: cis-4-Hydroxy-D-proline <=> 1-Pyrroline-4-hydroxy-2-carboxylate. cis-4-Hydroxy-D-proline + Acceptor <=> 1-Pyrroline-4-hydroxy-2-carboxylate + Reduced acceptor (R11428, EC 1.5.99.-). Catalysed by D-hydroxyproline dehydrogenase: CFF01_07505.
Step 3: 1-Pyrroline-4-hydroxy-2-carboxylate <=> 2,5-Dioxopentanoate. 1-Pyrroline-4-hydroxy-2-carboxylate + H2O <=> 2,5-Dioxopentanoate + Ammonia (R02280, EC 3.5.4.22). Catalysed by 1-pyrroline-4-hydroxy-2-carboxylate deaminase: dapA (CFF01_07495).
Step 4: 2,5-Dioxopentanoate <=> 2-Oxoglutarate. 2,5-Dioxopentanoate + NADP+ + H2O <=> 2-Oxoglutarate + NADPH + H+ (R00264, EC 1.2.1.26). Catalysed by 2,5-dioxopentanoate dehydrogenase: CFF01_07485.

## Reaction sequence 51
Step 1: 1,6-Anhydro-N-acetyl-beta-muramate <=> N-Acetylmuramic acid 6-phosphate. ATP + 1,6-Anhydro-N-acetyl-beta-muramate + H2O <=> ADP + N-Acetylmuramic acid 6-phosphate (R12755, EC 2.7.1.170). Catalysed by anhydro-N-acetylmuramic acid kinase: CFF01_14315.
Step 2: N-Acetylmuramic acid 6-phosphate <=> N-Acetylmuramate. N-Acetylmuramic acid 6-phosphate + H2O <=> N-Acetylmuramate + Orthophosphate (R11785, EC 3.1.3.105). Catalysed by N-acetyl-D-muramate 6-phosphate phosphatase: CFF01_09600.
Step 3: N-Acetylmuramate <=> N-Acetylmuramic acid alpha-1-phosphate. N-Acetylmuramate + ATP <=> N-Acetylmuramic acid alpha-1-phosphate + ADP (R11024, EC 2.7.1.221). Catalysed by N-acetylmuramate 1-kinase: CFF01_15090.
Step 4: N-Acetylmuramic acid alpha-1-phosphate <=> UDP-N-acetylmuramate. N-Acetylmuramic acid alpha-1-phosphate + UTP <=> UDP-N-acetylmuramate + Diphosphate (R11025, EC 2.7.7.99). Catalysed by N-acetyl-alpha-D-muramate 1-phosphate uridylyltransferase: CFF01_15085.

## Reaction sequence 52
Step 1: 3-Phospho-D-glycerate <=> 3-Phosphonooxypyruvate. 3-Phospho-D-glycerate + NAD+ <=> 3-Phosphonooxypyruvate + NADH + H+ (R01513, EC 1.1.1.95). Catalysed by D-3-phosphoglycerate dehydrogenase / 2-oxoglutarate reductase: CFF01_14815.
Step 2: 3-Phosphonooxypyruvate <=> O-Phospho-L-serine. O-Phospho-L-serine + 2-Oxoglutarate <=> 3-Phosphonooxypyruvate + L-Glutamate (R04173, EC 2.6.1.52). Catalysed by phosphoserine aminotransferase: CFF01_09585.
Step 3: O-Phospho-L-serine <=> L-Serine. O-Phospho-L-serine + H2O <=> L-Serine + Orthophosphate (R00582, EC 3.1.3.3). Catalysed by phosphoserine phosphatase: serB (CFF01_05350).

## Reaction sequence 53
Step 1: Chorismate <=> Prephenate (R01715, EC 5.4.99.5). Catalysed by chorismate mutase / prephenate dehydratase: CFF01_14040; chorismate mutase / prephenate dehydrogenase: tyrA (CFF01_14060).
Step 2: Prephenate <=> Phenylpyruvate. Prephenate <=> Phenylpyruvate + H2O + CO2 (R01373, EC 4.2.1.51). Catalysed by chorismate mutase / prephenate dehydratase: CFF01_14040.
Step 3: Phenylpyruvate <=> L-Phenylalanine. L-Phenylalanine + 2-Oxoglutarate <=> Phenylpyruvate + L-Glutamate (R00694, EC 2.6.1.1, 2.6.1.57, 2.6.1.9). Catalysed by aspartate aminotransferase: CFF01_09580; histidinol-phosphate aminotransferase: CFF01_08225; aromatic-amino-acid transaminase: CFF01_09355.

## Reaction sequence 54
Step 1: L-Glutamate <=> L-Glutamyl 5-phosphate. ATP + L-Glutamate <=> ADP + L-Glutamyl 5-phosphate (R00239, EC 2.7.2.11). Catalysed by glutamate 5-kinase: proB (CFF01_04205), CFF01_05145.
Step 2: L-Glutamyl 5-phosphate <=> L-Glutamate 5-semialdehyde. L-Glutamate 5-semialdehyde + Orthophosphate + NADP+ <=> L-Glutamyl 5-phosphate + NADPH + H+ (R03313, EC 1.2.1.41). Catalysed by glutamate-5-semialdehyde dehydrogenase: CFF01_04200, CFF01_05150.
Step 3: L-Glutamate 5-semialdehyde <=> (S)-1-Pyrroline-5-carboxylate. L-Glutamate 5-semialdehyde <=> (S)-1-Pyrroline-5-carboxylate + H2O (R03314). Non-enzymatic.
Step 4: (S)-1-Pyrroline-5-carboxylate <=> L-Proline. L-Proline + NADP+ <=> (S)-1-Pyrroline-5-carboxylate + NADPH + H+ (R01251, EC 1.5.1.2). Catalysed by pyrroline-5-carboxylate reductase: CFF01_04195, CFF01_13705.

## Reaction sequence 55
Step 1: Phosphatidate <=> CDP-diacylglycerol. CTP + Phosphatidate <=> Diphosphate + CDP-diacylglycerol (R01799, EC 2.7.7.41). Catalysed by phosphatidate cytidylyltransferase: CFF01_06165.
Step 2: CDP-diacylglycerol <=> Phosphatidylserine. CDP-diacylglycerol + L-Serine <=> CMP + Phosphatidylserine (R01800, EC 2.7.8.8). Catalysed by CDP-diacylglycerol---serine O-phosphatidyltransferase: pssA (CFF01_09510); CDP-diacylglycerol---serine O-phosphatidyltransferase: pssA (CFF01_04555).
Step 3: Phosphatidylserine <=> Phosphatidylethanolamine. Phosphatidylserine <=> Phosphatidylethanolamine + CO2 (R02055, EC 4.1.1.65). Catalysed by phosphatidylserine decarboxylase: psd (CFF01_02670).

## Reaction sequence 56
Step 1: Carbamoyl phosphate + L-Ornithine <=> L-Citrulline. Carbamoyl phosphate + L-Ornithine <=> Orthophosphate + L-Citrulline (R01398, EC 2.1.3.3). Catalysed by ornithine carbamoyltransferase: CFF01_01030.
Step 2: L-Citrulline + L-Aspartate <=> N-(L-Arginino)succinate. ATP + L-Citrulline + L-Aspartate <=> AMP + Diphosphate + N-(L-Arginino)succinate (R01954, EC 6.3.4.5). Catalysed by argininosuccinate synthase: CFF01_01035.
Step 3: N-(L-Arginino)succinate <=> L-Arginine + Fumarate. N-(L-Arginino)succinate <=> Fumarate + L-Arginine (R01086, EC 4.3.2.1). Catalysed by argininosuccinate lyase: argH (CFF01_01040).

## Reaction sequence 57
Step 1: UDP-N-acetyl-alpha-D-glucosamine <=> UDP-2-acetamido-4-dehydro-2,6-dideoxyglucose. UDP-N-acetyl-alpha-D-glucosamine <=> UDP-2-acetamido-4-dehydro-2,6-dideoxyglucose + H2O (R10266, EC 4.2.1.135). Catalysed by UDP-N-acetylglucosamine 4,6-dehydratase: CFF01_12395.
Step 2: UDP-2-acetamido-4-dehydro-2,6-dideoxyglucose <=> UDP-2-acetamido-2,6-dideoxy-alpha-D-glucose. UDP-2-acetamido-4-dehydro-2,6-dideoxyglucose + NADPH + H+ <=> UDP-2-acetamido-2,6-dideoxy-alpha-D-glucose + NADP+ (R12556, EC 1.1.1.426). Catalysed by UDP-N-acetyl-alpha-D-quinovosamine dehydrogenase: CFF01_12410. Alternatively: UDP-2-acetamido-4-dehydro-2,6-dideoxyglucose + NADH + H+ <=> UDP-2-acetamido-2,6-dideoxy-alpha-D-glucose + NAD+ (R12760, EC 1.1.1.426). Catalysed by UDP-N-acetyl-alpha-D-quinovosamine dehydrogenase: CFF01_12410.

## Reaction sequence 58
Step 1: L-Serine <=> O-Acetyl-L-serine. L-Serine + Acetyl-CoA <=> O-Acetyl-L-serine + CoA (R00586, EC 2.3.1.30). Catalysed by serine O-acetyltransferase: cysE (CFF01_07730).
Step 2: O-Acetyl-L-serine + Hydrogen sulfide <=> L-Cysteine. O-Acetyl-L-serine + Hydrogen sulfide <=> L-Cysteine + Acetate (R00897, EC 2.5.1.47). Catalysed by cysteine synthase: cysK (CFF01_07395), CFF01_09010.

## Reaction sequence 59
Step 1: L-Glutamate <=> gamma-L-Glutamyl-L-cysteine. ATP + L-Glutamate + L-Cysteine <=> ADP + Orthophosphate + gamma-L-Glutamyl-L-cysteine (R00894, EC 6.3.2.2). Catalysed by glutamate---cysteine ligase: CFF01_13230.
Step 2: gamma-L-Glutamyl-L-cysteine <=> Glutathione. ATP + gamma-L-Glutamyl-L-cysteine + Glycine <=> ADP + Orthophosphate + Glutathione (R00497, EC 6.3.2.3). Catalysed by glutathione synthase: CFF01_04960, CFF01_15980.

## Reaction sequence 60
Step 1: Acetyl-CoA <=> Acetyl phosphate. Acetyl-CoA + Orthophosphate <=> CoA + Acetyl phosphate (R00230, EC 2.3.1.8). Catalysed by phosphate acetyltransferase: CFF01_07335.
Step 2: Acetyl phosphate <=> Acetate. ATP + Acetate <=> ADP + Acetyl phosphate (R00315, EC 2.7.2.1). Catalysed by acetate kinase: CFF01_07340.

## Reaction sequence 61
Step 1: L-Proline <=> (S)-1-Pyrroline-5-carboxylate. L-Proline + Quinone <=> (S)-1-Pyrroline-5-carboxylate + Hydroquinone (R01253, EC 1.5.5.2). Catalysed by RHH-type transcriptional regulator, proline utilization regulon repressor / proline dehydrogenase / delta 1-pyrroline-5-carboxylate dehydrogenase: CFF01_03025.
Step 2: (S)-1-Pyrroline-5-carboxylate <=> L-Glutamate 5-semialdehyde. L-Glutamate 5-semialdehyde <=> (S)-1-Pyrroline-5-carboxylate + H2O (R03314). Non-enzymatic.
Step 3: L-Glutamate 5-semialdehyde <=> L-Glutamate. L-Glutamate 5-semialdehyde + NADP+ + H2O <=> L-Glutamate + NADPH + H+ (R13148, EC 1.2.1.88). Catalysed by RHH-type transcriptional regulator, proline utilization regulon repressor / proline dehydrogenase / delta 1-pyrroline-5-carboxylate dehydrogenase: CFF01_03025.

## Reaction sequence 62
Step 1: GDP-mannose <=> GDP-4-dehydro-6-deoxy-D-mannose. GDP-mannose <=> GDP-4-dehydro-6-deoxy-D-mannose + H2O (R00888, EC 4.2.1.47). Catalysed by GDPmannose 4,6-dehydratase: gmd (CFF01_12440).
Step 2: GDP-4-dehydro-6-deoxy-D-mannose <=> GDP-L-fucose. GDP-L-fucose + NADP+ <=> GDP-4-dehydro-6-deoxy-D-mannose + NADPH + H+ (R05692, EC 1.1.1.271). Catalysed by GDP-L-fucose synthase: CFF01_12435.

## Reaction sequence 63
Step 1: UDP-glucose <=> UDP-alpha-D-galactose (R00291, EC 5.1.3.2). Catalysed by UDP-glucose 4-epimerase: galE (CFF01_12285).
Step 2: UDP-alpha-D-galactose <=> UDP-alpha-D-galactofuranose (R00505, EC 5.4.99.9). Catalysed by UDP-galactopyranose mutase: glf (CFF01_12475).

## Reaction sequence 64 (genes listed for only part of it)
Step 1: CO2 + D-Ribulose 1,5-bisphosphate <=> 3-Phospho-D-glycerate. Reaction R00024. No gene is listed for this step.
Step 2: 3-Phospho-D-glycerate <=> 3-Phospho-D-glyceroyl phosphate. Reaction R01512 (pgk), as in step 4 of reaction sequence 20.
Step 3: 3-Phospho-D-glyceroyl phosphate <=> D-Glyceraldehyde 3-phosphate. Reaction R01061 (gap), as in step 5 of reaction sequence 20.
Step 4: D-Glyceraldehyde 3-phosphate <=> Glycerone phosphate. Reaction R01015 (CFF01_05235), as in step 6 of reaction sequence 20.
Step 5: D-Glyceraldehyde 3-phosphate + Glycerone phosphate <=> D-Fructose 1,6-bisphosphate. Reaction R01068 (CFF01_03650), as in step 7 of reaction sequence 20.
Step 6: D-Fructose 1,6-bisphosphate <=> D-Fructose 6-phosphate. Reaction R00762 (CFF01_15625), as in step 8 of reaction sequence 20.
Step 7: D-Fructose 6-phosphate + D-Glyceraldehyde 3-phosphate <=> D-Erythrose 4-phosphate + D-Xylulose 5-phosphate. Reaction R01067 (tkt), as in step 8 of reaction sequence 6.
Step 8: D-Erythrose 4-phosphate + Glycerone phosphate <=> Sedoheptulose 1,7-bisphosphate. Sedoheptulose 1,7-bisphosphate <=> Glycerone phosphate + D-Erythrose 4-phosphate (R01829, EC 4.1.2.13). Catalysed by fructose-bisphosphate aldolase, class II: CFF01_03650.
Step 9: From the product of step 7: D-Erythrose 4-phosphate + D-Fructose 6-phosphate <=> Sedoheptulose 7-phosphate + D-Glyceraldehyde 3-phosphate. Reaction R08575 (tal), as in step 7 of reaction sequence 6.
Step 10: From the product of step 8: Sedoheptulose 1,7-bisphosphate <=> Sedoheptulose 7-phosphate. Reaction R01845. No gene is listed for this step.
Step 11: Sedoheptulose 7-phosphate + D-Glyceraldehyde 3-phosphate <=> D-Ribose 5-phosphate + D-Xylulose 5-phosphate. Reaction R01641 (tkt), as in step 6 of reaction sequence 6.
Step 12: D-Ribose 5-phosphate <=> D-Ribulose 5-phosphate. Reaction R01056 (CFF01_15375), as in step 5 of reaction sequence 6.
Step 13: From the product of step 11: D-Xylulose 5-phosphate <=> D-Ribulose 5-phosphate. Reaction R01529 (CFF01_01105), as in step 4 of reaction sequence 6.
Step 14: D-Ribulose 5-phosphate <=> D-Ribulose 1,5-bisphosphate. ATP + D-Ribulose 5-phosphate <=> ADP + D-Ribulose 1,5-bisphosphate (R01523, EC 2.7.1.19). Catalysed by phosphoribulokinase: CFF01_02885.

## Reaction sequence 65 (genes listed for only part of it)
Step 1: Acetyl-CoA <=> Pyruvate. Reaction R01196 or R10866. No gene is listed for this step.
Step 2: Pyruvate <=> Phosphoenolpyruvate. ATP + Pyruvate + H2O <=> AMP + Phosphoenolpyruvate + Orthophosphate (R00199, EC 2.7.9.2). Catalysed by pyruvate, water dikinase: CFF01_11595.
Step 3: Phosphoenolpyruvate <=> Oxaloacetate. Orthophosphate + Oxaloacetate <=> H2O + Phosphoenolpyruvate + CO2 (R00345, EC 4.1.1.31). Catalysed by phosphoenolpyruvate carboxylase: CFF01_01010.
Step 4: Oxaloacetate <=> (S)-Malate. Reaction R00342 (CFF01_15170), as in step 10 of reaction sequence 3.
Step 5: (S)-Malate <=> Fumarate. Reaction R01082 (CFF01_09820, aspA), as in step 9 of reaction sequence 3.
Step 6: Fumarate <=> Succinate. Reaction R02164 (CFF01_01650, CFF01_11080, sdhB, CFF01_11090, sdhD, frdB, CFF01_01640, CFF01_01645), as in step 8 of reaction sequence 3.
Step 7: Succinate <=> Succinyl-CoA. Reaction R00405 (CFF01_11055, CFF01_11060), as in step 7 of reaction sequence 3.
Step 8: Succinyl-CoA <=> 2-Oxoglutarate. Reaction R01197. No gene is listed for this step.
Step 9: 2-Oxoglutarate <=> Isocitrate. Reaction R00267 (CFF01_11530), as in step 3 of reaction sequence 3.
Step 10: Isocitrate <=> cis-Aconitate. Reaction R01900 (acnB), as in step 2 of reaction sequence 3.
Step 11: cis-Aconitate <=> Citrate. Reaction R01325 (acnB), as in step 2 of reaction sequence 3.
Step 12: Citrate <=> (3S)-Citryl-CoA. Reaction R01322. No gene is listed for this step.
Step 13: (3S)-Citryl-CoA <=> Oxaloacetate + Acetyl-CoA. Reaction R00354. No gene is listed for this step.

## Reaction sequence 66 (genes listed for only part of it)
Step 1: D-Glyceraldehyde 3-phosphate + Pyruvate <=> 1-Deoxy-D-xylulose 5-phosphate. Pyruvate + D-Glyceraldehyde 3-phosphate <=> 1-Deoxy-D-xylulose 5-phosphate + CO2 (R05636, EC 2.2.1.7). Catalysed by 1-deoxy-D-xylulose-5-phosphate synthase: CFF01_05540.
Step 2: 1-Deoxy-D-xylulose 5-phosphate <=> 2-C-Methyl-D-erythritol 4-phosphate. 2-C-Methyl-D-erythritol 4-phosphate + NADP+ <=> 1-Deoxy-D-xylulose 5-phosphate + NADPH + H+ (R05688, EC 1.1.1.267). Catalysed by 1-deoxy-D-xylulose-5-phosphate reductoisomerase: CFF01_06170.
Step 3: 2-C-Methyl-D-erythritol 4-phosphate <=> 4-(Cytidine 5'-diphospho)-2-C-methyl-D-erythritol. 2-C-Methyl-D-erythritol 4-phosphate + CTP <=> 4-(Cytidine 5'-diphospho)-2-C-methyl-D-erythritol + Diphosphate (R05633, EC 2.7.7.60). Catalysed by 2-C-methyl-D-erythritol 4-phosphate cytidylyltransferase: CFF01_13360.
Step 4: 4-(Cytidine 5'-diphospho)-2-C-methyl-D-erythritol <=> 2-Phospho-4-(cytidine 5'-diphospho)-2-C-methyl-D-erythritol. 4-(Cytidine 5'-diphospho)-2-C-methyl-D-erythritol + ATP <=> 2-Phospho-4-(cytidine 5'-diphospho)-2-C-methyl-D-erythritol + ADP (R05634, EC 2.7.1.148). Catalysed by 4-diphosphocytidyl-2-C-methyl-D-erythritol kinase: CFF01_04885.
Step 5: 2-Phospho-4-(cytidine 5'-diphospho)-2-C-methyl-D-erythritol <=> 2-C-Methyl-D-erythritol 2,4-cyclodiphosphate. 2-Phospho-4-(cytidine 5'-diphospho)-2-C-methyl-D-erythritol <=> 2-C-Methyl-D-erythritol 2,4-cyclodiphosphate + CMP (R05637, EC 4.6.1.12). Catalysed by 2-C-methyl-D-erythritol 2,4-cyclodiphosphate synthase: CFF01_13355.
Step 6: 2-C-Methyl-D-erythritol 2,4-cyclodiphosphate <=> 1-Hydroxy-2-methyl-2-butenyl 4-diphosphate. 2-C-Methyl-D-erythritol 2,4-cyclodiphosphate + 2 Reduced ferredoxin <=> 1-Hydroxy-2-methyl-2-butenyl 4-diphosphate + H2O + 2 Oxidized ferredoxin (R08689, EC 1.17.7.1). Catalysed by (E)-4-hydroxy-3-methylbut-2-enyl-diphosphate synthase: CFF01_13015. Alternatively: 1-Hydroxy-2-methyl-2-butenyl 4-diphosphate + H2O + Oxidized flavodoxin <=> 2-C-Methyl-D-erythritol 2,4-cyclodiphosphate + Reduced flavodoxin (R10859, EC 1.17.7.3). Catalysed by (E)-4-hydroxy-3-methylbut-2-enyl-diphosphate synthase: CFF01_13015.
Step 7: 1-Hydroxy-2-methyl-2-butenyl 4-diphosphate <=> Isopentenyl diphosphate. 1-Hydroxy-2-methyl-2-butenyl 4-diphosphate + 2 Reduced ferredoxin + 2 H+ <=> Isopentenyl diphosphate + 2 Oxidized ferredoxin + H2O (R05884, EC 1.17.7.4). Catalysed by 4-hydroxy-3-methylbut-2-en-1-yl diphosphate reductase: CFF01_13890.
Step 8: Isopentenyl diphosphate <=> Dimethylallyl diphosphate. Reaction R01123. No gene is listed for this step.

## Reaction sequence 67 (genes listed for only part of it)
Step 1: Malonyl-[acyl-carrier protein] <=> Malonyl-[acp] methyl ester. S-Adenosyl-L-methionine + Malonyl-[acyl-carrier protein] <=> S-Adenosyl-L-homocysteine + Malonyl-[acp] methyl ester (R09543, EC 2.1.1.197). Catalysed by malonyl-CoA O-methyltransferase: CFF01_10760.
Step 2: Malonyl-[acp] methyl ester <=> 3-Ketoglutaryl-[acp] methyl ester. Malonyl-[acp] methyl ester + Malonyl-[acyl-carrier protein] <=> 3-Ketoglutaryl-[acp] methyl ester + CO2 + Acyl-carrier protein (R10115, EC 2.3.1.179, 2.3.1.41). Catalysed by 3-oxoacyl-[acyl-carrier-protein] synthase I: CFF01_07255, CFF01_17320; 3-oxoacyl-[acyl-carrier-protein] synthase II: fabF, CFF01_17335.
Step 3: 3-Ketoglutaryl-[acp] methyl ester <=> 3-Hydroxyglutaryl-[acp] methyl ester. 3-Ketoglutaryl-[acp] methyl ester + NADPH + H+ <=> 3-Hydroxyglutaryl-[acp] methyl ester + NADP+ (R10116, EC 1.1.1.100). Catalysed by 3-oxoacyl-[acyl-carrier protein] reductase: fabG, CFF01_17330.
Step 4: 3-Hydroxyglutaryl-[acp] methyl ester <=> Enoylglutaryl-[acp] methyl ester. 3-Hydroxyglutaryl-[acp] methyl ester <=> Enoylglutaryl-[acp] methyl ester + H2O (R10117, EC 4.2.1.59). Catalysed by 3-hydroxyacyl-[acyl-carrier-protein] dehydratase: fabZ.
Step 5: Enoylglutaryl-[acp] methyl ester <=> Glutaryl-[acp] methyl ester. Reaction R10118. No gene is listed for this step.
Step 6: Glutaryl-[acp] methyl ester <=> 3-Ketopimeloyl-[acp] methyl ester. Glutaryl-[acp] methyl ester + Malonyl-[acyl-carrier protein] <=> 3-Ketopimeloyl-[acp] methyl ester + CO2 + Acyl-carrier protein (R10119, EC 2.3.1.179, 2.3.1.41). Catalysed by 3-oxoacyl-[acyl-carrier-protein] synthase I: CFF01_07255, CFF01_17320; 3-oxoacyl-[acyl-carrier-protein] synthase II: fabF, CFF01_17335.
Step 7: 3-Ketopimeloyl-[acp] methyl ester <=> 3-Hydroxypimeloyl-[acp] methyl ester. 3-Ketopimeloyl-[acp] methyl ester + NADPH + H+ <=> 3-Hydroxypimeloyl-[acp] methyl ester + NADP+ (R10120, EC 1.1.1.100). Catalysed by 3-oxoacyl-[acyl-carrier protein] reductase: fabG, CFF01_17330.
Step 8: 3-Hydroxypimeloyl-[acp] methyl ester <=> Enoylpimeloyl-[acp] methyl ester. 3-Hydroxypimeloyl-[acp] methyl ester <=> Enoylpimeloyl-[acp] methyl ester + H2O (R10121, EC 4.2.1.59). Catalysed by 3-hydroxyacyl-[acyl-carrier-protein] dehydratase: fabZ.
Step 9: Enoylpimeloyl-[acp] methyl ester <=> Pimeloyl-[acyl-carrier protein] methyl ester. Reaction R10122. No gene is listed for this step.
Step 10: Pimeloyl-[acyl-carrier protein] methyl ester <=> Pimeloyl-[acyl-carrier protein]. Pimeloyl-[acyl-carrier protein] methyl ester + H2O <=> Pimeloyl-[acyl-carrier protein] + Methanol (R09725, EC 3.1.1.85). Catalysed by pimeloyl-[acyl-carrier protein] methyl ester esterase: bioH (CFF01_18020).

## Reaction sequence 68 (genes listed for only part of it)
Step 1: Glycine <=> L-Serine. Reaction R00945 (glyA), as in step 1 of reaction sequence 40.
Step 2: L-Serine <=> Hydroxypyruvate. L-Serine + Glyoxylate <=> Hydroxypyruvate + Glycine (R00588, EC 2.6.1.45). Catalysed by alanine-glyoxylate transaminase / serine-glyoxylate transaminase / serine-pyruvate transaminase: CFF01_01435.
Step 3: Hydroxypyruvate <=> D-Glycerate. D-Glycerate + NAD+ <=> Hydroxypyruvate + NADH + H+ (R01388, EC 1.1.1.29). Catalysed by glycerate dehydrogenase: CFF01_15070.
Step 4: D-Glycerate <=> 2-Phospho-D-glycerate. D-Glycerate + ATP <=> 2-Phospho-D-glycerate + ADP (R08572, EC 2.7.1.165). Catalysed by glycerate 2-kinase: CFF01_06620.
Step 5: 2-Phospho-D-glycerate <=> Phosphoenolpyruvate. Reaction R00658 (CFF01_13370), as in step 2 of reaction sequence 20.
Step 6: Phosphoenolpyruvate <=> Oxaloacetate. Reaction R00345 (CFF01_01010), as in step 3 of reaction sequence 65.
Step 7: Oxaloacetate <=> (S)-Malate. Reaction R00342 (CFF01_15170), as in step 10 of reaction sequence 3.
Step 8: (S)-Malate <=> L-Malyl-CoA. Reaction R01256. No gene is listed for this step.
Step 9: L-Malyl-CoA <=> Glyoxylate. Reaction R00473. No gene is listed for this step.
Step 10: Glyoxylate <=> Glycine. Reaction R00588 (CFF01_01435), as in step 2 of reaction sequence 68.

## Reaction sequence 69 (genes listed for only part of it)
Step 1: L-Methionine <=> S-Adenosyl-L-methionine. Orthophosphate + Diphosphate + S-Adenosyl-L-methionine <=> ATP + L-Methionine + H2O (R00177, EC 2.5.1.6). Catalysed by S-adenosylmethionine synthetase: CFF01_03625, CFF01_16470.
Step 2: S-Adenosyl-L-methionine <=> S-Adenosylmethioninamine. Reaction R00178 (CFF01_11245), as in step 3 of reaction sequence 38.
Step 3: S-Adenosylmethioninamine <=> 5'-Methylthioadenosine. Reaction R01920 (CFF01_03075), as in step 4 of reaction sequence 38.
Step 4: 5'-Methylthioadenosine <=> 5-Methylthio-D-ribose. 5'-Methylthioadenosine + H2O <=> Adenine + 5-Methylthio-D-ribose (R01401, EC 3.2.2.9). Catalysed by adenosylhomocysteine nucleosidase: mtnN (CFF01_14280).
Step 5: 5-Methylthio-D-ribose <=> S-Methyl-5-thio-D-ribose 1-phosphate. Reaction R04143. No gene is listed for this step.
* Alternative to steps 4-5: 5'-Methylthioadenosine <=> S-Methyl-5-thio-D-ribose 1-phosphate. 5'-Methylthioadenosine + Orthophosphate <=> Adenine + S-Methyl-5-thio-D-ribose 1-phosphate (R01402, EC 2.4.2.28). Catalysed by purine-nucleoside/S-methyl-5'-thioadenosine phosphorylase / adenosine deaminase: CFF01_04535.
Step 6: S-Methyl-5-thio-D-ribose 1-phosphate <=> S-Methyl-5-thio-D-ribulose 1-phosphate. Reaction R04420. No gene is listed for this step.
Step 7: S-Methyl-5-thio-D-ribulose 1-phosphate <=> 2,3-Diketo-5-methylthiopentyl-1-phosphate. Reaction R07392. No gene is listed for this step.
Step 8: 2,3-Diketo-5-methylthiopentyl-1-phosphate <=> 2-Hydroxy-3-keto-5-methylthiopentenyl-1-phosphate. Reaction R07393. No gene is listed for this step.
Step 9: 2-Hydroxy-3-keto-5-methylthiopentenyl-1-phosphate <=> 1,2-Dihydroxy-5-(methylthio)pent-1-en-3-one. Reaction R07394. No gene is listed for this step.
* Alternative to steps 8-9: 2,3-Diketo-5-methylthiopentyl-1-phosphate <=> 1,2-Dihydroxy-5-(methylthio)pent-1-en-3-one. 2,3-Diketo-5-methylthiopentyl-1-phosphate + H2O <=> 1,2-Dihydroxy-5-(methylthio)pent-1-en-3-one + Orthophosphate (R07395, EC 3.1.3.77). Catalysed by enolase-phosphatase E1: mtnC (CFF01_18680).
Step 10: 1,2-Dihydroxy-5-(methylthio)pent-1-en-3-one <=> 4-Methylthio-2-oxobutanoic acid. Reaction R07364. No gene is listed for this step.
Step 11: 4-Methylthio-2-oxobutanoic acid <=> L-Methionine. 4-Methylthio-2-oxobutanoic acid + L-Glutamate <=> L-Methionine + 2-Oxoglutarate (R07396, EC 2.6.1.57). Catalysed by aromatic-amino-acid transaminase: CFF01_09355.

## Reaction sequence 70 (genes listed for only part of it)
Step 1: D-Ribulose 1,5-bisphosphate <=> 2-Phosphoglycolate + 3-Phospho-D-glycerate. Reaction R03140. No gene is listed for this step.
Step 2: 2-Phosphoglycolate <=> Glycolate. 2-Phosphoglycolate + H2O <=> Glycolate + Orthophosphate (R01334, EC 3.1.3.18). Catalysed by phosphoglycolate phosphatase: CFF01_01110, CFF01_11370.
Step 3: Glycolate + Oxygen <=> Glyoxylate + Hydrogen peroxide. Reaction R00475. No gene is listed for this step.
Step 4: Hydrogen peroxide => Oxygen. 2 Hydrogen peroxide <=> Oxygen + 2 H2O (R00009, EC 1.11.1.6). Catalysed by catalase: CFF01_14770, CFF01_15405.

Name of this pathway: Metabolic pathways - Shewanella marisflavi
KEGG pathway smav01100
